Lysine metabolism in Aeromonas hydrophila SNUFPC A8
Subsystem of AGORA2 Aeromonas hydrophila SNUFPC A8, a genome-scale metabolic model of Aeromonas hydrophila SNUFPC A8, version 2.01. It holds 16 reactions and 25 genes.

1. 2-oxodipate:lipoamide 2-oxidoreductase(decarboxylating and acceptor-succinylating)
   2-oxoadipate(2-) + CoA + NAD+ -> CO2 + glutaryl-CoA(5-) + NADH  (cytosol)
   Genes: WP_026080291.1

2. 3-aminobutyryl-CoA ammonia-lyase, EC 4.3.1.14
   L-3-Aminobutyryl-CoA + H+ -> crotonoyl-CoA(4-) + Ammonium  (cytosol)
   Genes: WP_017409995.1

3. Lysine biosynthesis AAA pathway 2/AcetylCoA to Lysine
   N2-Acetyl-L-aminoadipyl-delta-phosphate + NADPH -> N2-Acetyl-L-aminoadipate semialdehyde + NADP+ + phosphate  (cytosol)
   Genes: WP_017407978.1 or AH8_RS0111160 or AH8_RS0100110 or WP_016350519.1

4. N2-(D-1-carboxylethyl)-L-lysine:NADP+ oxidoreductase (L-lysine-forming)
   H2O + Lysopine + NADP+ <-> H+ + L-lysine + NADPH + Pyruvate  (cytosol)
   Genes: AH8_RS0122565 or WP_017411213.1

5. lysine decarboxylase, EC 4.1.1.18
   H+ + L-lysine -> 1,5-Diaminopentane + CO2  (cytosol)
   Genes: WP_017409891.1 or AH8_RS0104045 or WP_005306245.1

6. Lysine racemase
   L-lysine <-> D-lysine  (cytosol)
   Genes: AH8_RS0120300 or AH8_RS0102390

7. 4-hydroxy-tetrahydrodipicolinate synthase
   L-Aspartate 4-semialdehyde + Pyruvate <-> 4-hydroxy-tetrahydrodipicolinate + H2O + H+  (cytosol)
   Genes: 1232673.3.1999.peg or 1232673.3.3166.peg

8. 4-hydroxy-tetrahydrodipicolinate reductase
   4-hydroxy-tetrahydrodipicolinate + H+ + NADH <-> H2O + NAD+ + 2,3,4,5-Tetrahydrodipicolinate  (cytosol)
   Genes: 1232673.3.4022.peg

9. tetrahydrodipicolinate succinylase, EC 2.3.1.117
   H2O + Succinyl-CoA + 2,3,4,5-Tetrahydrodipicolinate -> CoA + N-Succinyl-2-L-amino-6-oxoheptanedioate  (cytosol)
   Genes: 1232673.3.816.peg

10. succinyldiaminopimelate transaminase, EC 2.6.1.17
   2-Oxoglutarate + N-Succinyl-LL-2,6-diaminoheptanedioate <-> L-glutamate + N-Succinyl-2-L-amino-6-oxoheptanedioate  (cytosol)
   Genes: 1232673.3.1579_8.peg

11. N-acetyl-L,L-diaminopimelate deacetylase, EC 3.5.1.47
   H2O + N6-Acetyl-LL-2,6-diaminoheptanedioate <-> LL-2,6-Diaminoheptanedioate + Acetate  (cytosol)
   Genes: 1232673.3.1141_17.peg

12. diaminopimelate epimerase, EC 5.1.1.7
   LL-2,6-Diaminoheptanedioate <-> meso-2,6-Diaminoheptanedioate  (cytosol)
   Genes: AH8_RS0105955 or WP_011704447.1

13. diaminopimelate decarboxylase, EC 4.1.1.20
   meso-2,6-Diaminoheptanedioate + H+ -> CO2 + L-lysine  (cytosol)
   Genes: AH8_RS0105950 or WP_016349249.1

14. HMR 6975, EC 2.1.1.43
   S-Adenosyl-L-methionine + Peptidyl-L-lysine -> Protein N6-Methyl-L-Lysine + S-Adenosyl-L-homocysteine  (cytosol)
   Genes: AH8_RS0114970

15. S-Adenosyl-L-Methionine:Cytochrome-C-L-Lysine N6-Methyltransferase, EC 2.1.1.43
   Protein N6-Methyl-L-Lysine + S-Adenosyl-L-methionine -> Protein N6,N6-dimethyl-L-lysine + S-Adenosyl-L-homocysteine  (cytosol)
   Genes: AH8_RS0114970

16. succinyl-diaminopimelate desuccinylase, EC 3.5.1.18
   H2O + N-Succinyl-LL-2,6-diaminoheptanedioate -> LL-2,6-Diaminoheptanedioate + Succinate  (cytosol)
   Genes: 1232673.3.2798.peg

Genes: WP_026080291.1, WP_017409995.1, 1232673.3.4022.peg, 1232673.3.1999.peg, 1232673.3.3166.peg, WP_017407978.1, AH8_RS0111160, AH8_RS0100110, WP_016350519.1, AH8_RS0122565, WP_017411213.1, 1232673.3.1141_17.peg, AH8_RS0105950, WP_016349249.1, AH8_RS0105955, WP_011704447.1, AH8_RS0114970, WP_017409891.1, AH8_RS0104045, WP_005306245.1, AH8_RS0120300, AH8_RS0102390, 1232673.3.2798.peg, 1232673.3.1579_8.peg, 1232673.3.816.peg